A KEGG organism pathway
Organism: Porphyrobacter sp. CACIAM 03H1 (Prokaryotes > Bacteria > Alphaproteobacteria > Porphyrobacter)
Genes are placed on KEGG's reference pathway by orthology. The organism may not use every step.
Only part of this genome's gene assignments is listed here.

[Genes]
- CBR61_11560: DNA ligase (NAD(+)) LigA [K01972; EC 6.5.1.2]
- CBR61_03290: uracil-DNA glycosylase [K03648; EC 3.2.2.27]
- recJ (CBR61_09935): single-stranded-DNA-specific exonuclease [K07462; EC 3.1.-.-]
- nth (CBR61_16270): endonuclease III [K10773; EC 3.2.2.-, 4.2.99.18]

The pathway described above: Base excision repair - Porphyrobacter sp. CACIAM 03H1
KEGG pathway porc03410
Class: Genetic Information Processing > Replication and repair
